GCA_900537995.1 (dienerlab/2026_strain_course): bisabolene biosynthesis (engineered)
Organism: an organism or community that the file does not name
4 reactions and 1 gene.

- Isopentenyldiphosphate ⇌ DMAPP in the cytosol. Isopentenyl-diphosphate delta3-delta2-isomerase (EC 5.3.3.2), no gene assigned. KEGG R01123; MetaNetX MNXR100796.
- Isopentenyldiphosphate + DMAPP ⇌ PPi + H+ + Geranyldiphosphate in the cytosol. Dimethylallyl-diphosphate:isopentenyl-diphosphate (EC 2.5.1.1), encoded by LR027880_1_1699. KEGG R01658; MetaNetX MNXR97512.
- Isopentenyldiphosphate + Geranyldiphosphate → PPi + H+ + Farnesyldiphosphate in the cytosol. Geranyl-diphosphate:isopentenyl-diphosphate geranyltrans-transferase (EC 2.5.1.10), encoded by LR027880_1_1699. KEGG R02003; MetaNetX MNXR99634.
- Isopentenyl phosphate ⇌ DMAP in the cytosol. Isopentenyl phosphate isomerase (EC 5.3.3.2), no gene assigned.